# Fatty acid metabolism - Brenneria izadpanahii
KEGG pathway biz01212
Organism: Brenneria izadpanahii (Prokaryotes > Bacteria > Enterobacteria > Brenneria)
The steps and any description are KEGG's general ones. This genome's genes are matched to them by orthology.
Class: Pathway map

Fatty acid biosynthesis, elongation (module M00083, complete in this genome):
1) Acetyl-[acyl-carrier protein] + Malonyl-[acyl-carrier protein] => Acetoacetyl-[acp]. Acetyl-[acyl-carrier protein] + Malonyl-[acyl-carrier protein] <=> Acetoacetyl-[acp] + CO2 + Acyl-carrier protein (R04355, EC 2.3.1.179, 2.3.1.41). Catalysed by 3-oxoacyl-[acyl-carrier-protein] synthase I: fabB (HC231_07060); 3-oxoacyl-[acyl-carrier-protein] synthase II: fabF (HC231_13500).
2) Acetoacetyl-[acp] => (3R)-3-Hydroxybutanoyl-[acyl-carrier protein]. (3R)-3-Hydroxybutanoyl-[acyl-carrier protein] + NADP+ <=> Acetoacetyl-[acp] + NADPH + H+ (R04533, EC 1.1.1.100). Catalysed by 3-oxoacyl-[acyl-carrier protein] reductase: HC231_00135, HC231_11840, HC231_12595, HC231_12670, HC231_13090, fabG (HC231_13510), HC231_23695.
3) (3R)-3-Hydroxybutanoyl-[acyl-carrier protein] => But-2-enoyl-[acyl-carrier protein]. (3R)-3-Hydroxybutanoyl-[acyl-carrier protein] <=> But-2-enoyl-[acyl-carrier protein] + H2O (R04428, EC 4.2.1.59). Catalysed by 3-hydroxyacyl-[acyl-carrier protein] dehydratase / trans-2-decenoyl-[acyl-carrier protein] isomerase: fabA (HC231_13770); 3-hydroxyacyl-[acyl-carrier-protein] dehydratase: fabZ (HC231_17860).
4) But-2-enoyl-[acyl-carrier protein] => Butyryl-[acp]. Butyryl-[acp] + NAD+ <=> But-2-enoyl-[acyl-carrier protein] + NADH + H+ (R04429, EC 1.3.1.9). Catalysed by enoyl-[acyl-carrier protein] reductase I: fabI (HC231_11960). Alternatively: Butyryl-[acp] + NADP+ <=> But-2-enoyl-[acyl-carrier protein] + NADPH + H+ (R04430, EC 1.3.1.10). Catalysed by enoyl-[acyl-carrier protein] reductase I: fabI.
5) Butyryl-[acp] + Malonyl-[acyl-carrier protein] => 3-Oxohexanoyl-[acp]. Butyryl-[acp] + Malonyl-[acyl-carrier protein] <=> 3-Oxohexanoyl-[acp] + CO2 + Acyl-carrier protein (R04952, EC 2.3.1.179, 2.3.1.41). Catalysed by 3-oxoacyl-[acyl-carrier-protein] synthase I: fabB; 3-oxoacyl-[acyl-carrier-protein] synthase II: fabF.
6) 3-Oxohexanoyl-[acp] => (3R)-3-Hydroxyhexanoyl-[acyl-carrier protein]. (3R)-3-Hydroxyhexanoyl-[acyl-carrier protein] + NADP+ <=> 3-Oxohexanoyl-[acp] + NADPH + H+ (R04953, EC 1.1.1.100). Catalysed by 3-oxoacyl-[acyl-carrier protein] reductase: HC231_00135, HC231_11840, HC231_12595, HC231_12670, HC231_13090, fabG, HC231_23695.
7) (3R)-3-Hydroxyhexanoyl-[acyl-carrier protein] => trans-Hex-2-enoyl-[acp]. (3R)-3-Hydroxyhexanoyl-[acyl-carrier protein] <=> trans-Hex-2-enoyl-[acp] + H2O (R04954, EC 4.2.1.59). Catalysed by 3-hydroxyacyl-[acyl-carrier protein] dehydratase / trans-2-decenoyl-[acyl-carrier protein] isomerase: fabA; 3-hydroxyacyl-[acyl-carrier-protein] dehydratase: fabZ.
8) trans-Hex-2-enoyl-[acp] => Hexanoyl-[acp]. Hexanoyl-[acp] + NAD+ <=> trans-Hex-2-enoyl-[acp] + NADH + H+ (R04955, EC 1.3.1.9). Catalysed by enoyl-[acyl-carrier protein] reductase I: fabI. Alternatively: Hexanoyl-[acp] + NADP+ <=> trans-Hex-2-enoyl-[acp] + NADPH + H+ (R04956, EC 1.3.1.10). Catalysed by enoyl-[acyl-carrier protein] reductase I: fabI.
9) Hexanoyl-[acp] + Malonyl-[acyl-carrier protein] => 3-Oxooctanoyl-[acp]. Hexanoyl-[acp] + Malonyl-[acyl-carrier protein] <=> 3-Oxooctanoyl-[acp] + CO2 + Acyl-carrier protein (R04957, EC 2.3.1.179, 2.3.1.41). Catalysed by 3-oxoacyl-[acyl-carrier-protein] synthase I: fabB; 3-oxoacyl-[acyl-carrier-protein] synthase II: fabF.
10) 3-Oxooctanoyl-[acp] => (3R)-3-Hydroxyoctanoyl-[acyl-carrier protein]. (3R)-3-Hydroxyoctanoyl-[acyl-carrier protein] + NADP+ <=> 3-Oxooctanoyl-[acp] + NADPH + H+ (R04536, EC 1.1.1.100). Catalysed by 3-oxoacyl-[acyl-carrier protein] reductase: HC231_00135, HC231_11840, HC231_12595, HC231_12670, HC231_13090, fabG, HC231_23695.
11) (3R)-3-Hydroxyoctanoyl-[acyl-carrier protein] => trans-Oct-2-enoyl-[acp]. (3R)-3-Hydroxyoctanoyl-[acyl-carrier protein] <=> trans-Oct-2-enoyl-[acp] + H2O (R04537, EC 4.2.1.59). Catalysed by 3-hydroxyacyl-[acyl-carrier protein] dehydratase / trans-2-decenoyl-[acyl-carrier protein] isomerase: fabA; 3-hydroxyacyl-[acyl-carrier-protein] dehydratase: fabZ.
12) trans-Oct-2-enoyl-[acp] => Octanoyl-[acp]. Octanoyl-[acp] + NAD+ <=> trans-Oct-2-enoyl-[acp] + NADH + H+ (R04958, EC 1.3.1.9). Catalysed by enoyl-[acyl-carrier protein] reductase I: fabI. Alternatively: Octanoyl-[acp] + NADP+ <=> trans-Oct-2-enoyl-[acp] + NADPH + H+ (R04959, EC 1.3.1.10). Catalysed by enoyl-[acyl-carrier protein] reductase I: fabI.
13) Octanoyl-[acp] + Malonyl-[acyl-carrier protein] => 3-Oxodecanoyl-[acp]. Octanoyl-[acp] + Malonyl-[acyl-carrier protein] <=> 3-Oxodecanoyl-[acp] + CO2 + Acyl-carrier protein (R04960, EC 2.3.1.179, 2.3.1.41). Catalysed by 3-oxoacyl-[acyl-carrier-protein] synthase I: fabB; 3-oxoacyl-[acyl-carrier-protein] synthase II: fabF.
14) 3-Oxodecanoyl-[acp] => (3R)-3-Hydroxydecanoyl-[acyl-carrier protein]. (3R)-3-Hydroxydecanoyl-[acyl-carrier protein] + NADP+ <=> 3-Oxodecanoyl-[acp] + NADPH (R04534, EC 1.1.1.100). Catalysed by 3-oxoacyl-[acyl-carrier protein] reductase: HC231_00135, HC231_11840, HC231_12595, HC231_12670, HC231_13090, fabG, HC231_23695.
15) (3R)-3-Hydroxydecanoyl-[acyl-carrier protein] => trans-Dec-2-enoyl-[acp]. (3R)-3-Hydroxydecanoyl-[acyl-carrier protein] <=> trans-Dec-2-enoyl-[acp] + H2O (R04535, EC 4.2.1.59). Catalysed by 3-hydroxyacyl-[acyl-carrier protein] dehydratase / trans-2-decenoyl-[acyl-carrier protein] isomerase: fabA; 3-hydroxyacyl-[acyl-carrier-protein] dehydratase: fabZ.
16) trans-Dec-2-enoyl-[acp] => Decanoyl-[acp]. Decanoyl-[acp] + NAD+ <=> trans-Dec-2-enoyl-[acp] + NADH + H+ (R04961, EC 1.3.1.9). Catalysed by enoyl-[acyl-carrier protein] reductase I: fabI. Alternatively: Decanoyl-[acp] + NADP+ <=> trans-Dec-2-enoyl-[acp] + NADPH + H+ (R04962, EC 1.3.1.10). Catalysed by enoyl-[acyl-carrier protein] reductase I: fabI.
17) Decanoyl-[acp] + Malonyl-[acyl-carrier protein] => 3-Oxododecanoyl-[acp]. Decanoyl-[acp] + Malonyl-[acyl-carrier protein] <=> 3-Oxododecanoyl-[acp] + CO2 + Acyl-carrier protein (R04963, EC 2.3.1.179, 2.3.1.41). Catalysed by 3-oxoacyl-[acyl-carrier-protein] synthase I: fabB; 3-oxoacyl-[acyl-carrier-protein] synthase II: fabF.
18) 3-Oxododecanoyl-[acp] => (3R)-3-Hydroxydodecanoyl-[acyl-carrier protein]. (3R)-3-Hydroxydodecanoyl-[acyl-carrier protein] + NADP+ <=> 3-Oxododecanoyl-[acp] + NADPH + H+ (R04964, EC 1.1.1.100). Catalysed by 3-oxoacyl-[acyl-carrier protein] reductase: HC231_00135, HC231_11840, HC231_12595, HC231_12670, HC231_13090, fabG, HC231_23695.
19) (3R)-3-Hydroxydodecanoyl-[acyl-carrier protein] => trans-Dodec-2-enoyl-[acp]. (3R)-3-Hydroxydodecanoyl-[acyl-carrier protein] <=> trans-Dodec-2-enoyl-[acp] + H2O (R04965, EC 4.2.1.59). Catalysed by 3-hydroxyacyl-[acyl-carrier protein] dehydratase / trans-2-decenoyl-[acyl-carrier protein] isomerase: fabA; 3-hydroxyacyl-[acyl-carrier-protein] dehydratase: fabZ.
20) trans-Dodec-2-enoyl-[acp] => Dodecanoyl-[acyl-carrier protein]. Dodecanoyl-[acyl-carrier protein] + NAD+ <=> trans-Dodec-2-enoyl-[acp] + NADH + H+ (R04724, EC 1.3.1.9). Catalysed by enoyl-[acyl-carrier protein] reductase I: fabI. Alternatively: Dodecanoyl-[acyl-carrier protein] + NADP+ <=> trans-Dodec-2-enoyl-[acp] + NADPH + H+ (R04725, EC 1.3.1.10). Catalysed by enoyl-[acyl-carrier protein] reductase I: fabI.
21) Dodecanoyl-[acyl-carrier protein] + Malonyl-[acyl-carrier protein] => 3-Oxotetradecanoyl-[acp]. Dodecanoyl-[acyl-carrier protein] + Malonyl-[acyl-carrier protein] <=> 3-Oxotetradecanoyl-[acp] + CO2 + Acyl-carrier protein (R04726, EC 2.3.1.179, 2.3.1.41). Catalysed by 3-oxoacyl-[acyl-carrier-protein] synthase I: fabB; 3-oxoacyl-[acyl-carrier-protein] synthase II: fabF.
22) 3-Oxotetradecanoyl-[acp] => (3R)-3-Hydroxytetradecanoyl-[acyl-carrier protein]. (3R)-3-Hydroxytetradecanoyl-[acyl-carrier protein] + NADP+ <=> 3-Oxotetradecanoyl-[acp] + NADPH + H+ (R04566, EC 1.1.1.100). Catalysed by 3-oxoacyl-[acyl-carrier protein] reductase: HC231_00135, HC231_11840, HC231_12595, HC231_12670, HC231_13090, fabG, HC231_23695.
23) (3R)-3-Hydroxytetradecanoyl-[acyl-carrier protein] => trans-Tetradec-2-enoyl-[acp]. (3R)-3-Hydroxytetradecanoyl-[acyl-carrier protein] <=> trans-Tetradec-2-enoyl-[acp] + H2O (R04568, EC 4.2.1.59). Catalysed by 3-hydroxyacyl-[acyl-carrier protein] dehydratase / trans-2-decenoyl-[acyl-carrier protein] isomerase: fabA; 3-hydroxyacyl-[acyl-carrier-protein] dehydratase: fabZ.
24) trans-Tetradec-2-enoyl-[acp] => Tetradecanoyl-[acp]. Tetradecanoyl-[acp] + NAD+ <=> trans-Tetradec-2-enoyl-[acp] + NADH + H+ (R04966, EC 1.3.1.9). Catalysed by enoyl-[acyl-carrier protein] reductase I: fabI. Alternatively: Tetradecanoyl-[acp] + NADP+ <=> trans-Tetradec-2-enoyl-[acp] + NADPH + H+ (R04967, EC 1.3.1.10). Catalysed by enoyl-[acyl-carrier protein] reductase I: fabI.
25) Tetradecanoyl-[acp] + Malonyl-[acyl-carrier protein] => 3-Oxohexadecanoyl-[acp]. Tetradecanoyl-[acp] + Malonyl-[acyl-carrier protein] <=> 3-Oxohexadecanoyl-[acp] + CO2 + Acyl-carrier protein (R04968, EC 2.3.1.179, 2.3.1.41). Catalysed by 3-oxoacyl-[acyl-carrier-protein] synthase I: fabB; 3-oxoacyl-[acyl-carrier-protein] synthase II: fabF.
26) 3-Oxohexadecanoyl-[acp] => (3R)-3-Hydroxypalmitoyl-[acyl-carrier protein]. (3R)-3-Hydroxypalmitoyl-[acyl-carrier protein] + NADP+ <=> 3-Oxohexadecanoyl-[acp] + NADPH + H+ (R04543, EC 1.1.1.100). Catalysed by 3-oxoacyl-[acyl-carrier protein] reductase: HC231_00135, HC231_11840, HC231_12595, HC231_12670, HC231_13090, fabG, HC231_23695.
27) (3R)-3-Hydroxypalmitoyl-[acyl-carrier protein] => trans-Hexadec-2-enoyl-[acp]. (3R)-3-Hydroxypalmitoyl-[acyl-carrier protein] <=> trans-Hexadec-2-enoyl-[acp] + H2O (R04544, EC 4.2.1.59). Catalysed by 3-hydroxyacyl-[acyl-carrier protein] dehydratase / trans-2-decenoyl-[acyl-carrier protein] isomerase: fabA; 3-hydroxyacyl-[acyl-carrier-protein] dehydratase: fabZ.
28) trans-Hexadec-2-enoyl-[acp] => Hexadecanoyl-[acp]. Hexadecanoyl-[acp] + NAD+ <=> trans-Hexadec-2-enoyl-[acp] + NADH + H+ (R04969, EC 1.3.1.9). Catalysed by enoyl-[acyl-carrier protein] reductase I: fabI. Alternatively: Hexadecanoyl-[acp] + NADP+ <=> trans-Hexadec-2-enoyl-[acp] + NADPH + H+ (R04970, EC 1.3.1.10). Catalysed by enoyl-[acyl-carrier protein] reductase I: fabI.

beta-Oxidation (module M00087, complete in this genome):
1) Palmitoyl-CoA => trans-Hexadec-2-enoyl-CoA. Palmitoyl-CoA + FAD <=> trans-Hexadec-2-enoyl-CoA + FADH2 (R01279, EC 1.3.99.-). Catalysed by acyl-CoA dehydrogenase: HC231_04975.
2) trans-Hexadec-2-enoyl-CoA <=> (S)-3-Hydroxyhexadecanoyl-CoA. (S)-3-Hydroxyhexadecanoyl-CoA <=> trans-Hexadec-2-enoyl-CoA + H2O (R04738, EC 4.2.1.17). Catalysed by 3-hydroxyacyl-CoA dehydrogenase / enoyl-CoA hydratase / 3-hydroxybutyryl-CoA epimerase: fadJ (HC231_06970).
3) (S)-3-Hydroxyhexadecanoyl-CoA <=> 3-Oxopalmitoyl-CoA. (S)-3-Hydroxyhexadecanoyl-CoA + NAD+ <=> 3-Oxopalmitoyl-CoA + NADH + H+ (R04737, EC 1.1.1.35). Catalysed by 3-hydroxyacyl-CoA dehydrogenase / enoyl-CoA hydratase / 3-hydroxybutyryl-CoA epimerase: fadJ.
4) 3-Oxopalmitoyl-CoA <=> Tetradecanoyl-CoA + Acetyl-CoA. Tetradecanoyl-CoA + Acetyl-CoA <=> CoA + 3-Oxopalmitoyl-CoA (R03991, EC 2.3.1.16). Catalysed by acetyl-CoA acyltransferase: fadA (HC231_01105), fadI (HC231_06965).
5) Tetradecanoyl-CoA => trans-Tetradec-2-enoyl-CoA. Tetradecanoyl-CoA + FAD <=> trans-Tetradec-2-enoyl-CoA + FADH2 (R03990, EC 1.3.99.-). Catalysed by acyl-CoA dehydrogenase: HC231_04975.
6) trans-Tetradec-2-enoyl-CoA <=> (S)-3-Hydroxytetradecanoyl-CoA. (S)-3-Hydroxytetradecanoyl-CoA <=> trans-Tetradec-2-enoyl-CoA + H2O (R04740, EC 4.2.1.17). Catalysed by 3-hydroxyacyl-CoA dehydrogenase / enoyl-CoA hydratase / 3-hydroxybutyryl-CoA epimerase: fadJ.
7) (S)-3-Hydroxytetradecanoyl-CoA <=> 3-Oxotetradecanoyl-CoA. (S)-3-Hydroxytetradecanoyl-CoA + NAD+ <=> 3-Oxotetradecanoyl-CoA + NADH (R04739, EC 1.1.1.35). Catalysed by 3-hydroxyacyl-CoA dehydrogenase / enoyl-CoA hydratase / 3-hydroxybutyryl-CoA epimerase: fadJ.
8) 3-Oxotetradecanoyl-CoA <=> Lauroyl-CoA + Acetyl-CoA. Lauroyl-CoA + Acetyl-CoA <=> CoA + 3-Oxotetradecanoyl-CoA (R03858, EC 2.3.1.16). Catalysed by acetyl-CoA acyltransferase: fadA, fadI.
9) Lauroyl-CoA => 2-trans-Dodecenoyl-CoA. Lauroyl-CoA + FAD <=> 2-trans-Dodecenoyl-CoA + FADH2 (R03857, EC 1.3.99.-). Catalysed by acyl-CoA dehydrogenase: HC231_04975.
10) 2-trans-Dodecenoyl-CoA <=> (S)-3-Hydroxydodecanoyl-CoA. (S)-3-Hydroxydodecanoyl-CoA <=> 2-trans-Dodecenoyl-CoA + H2O (R04170, EC 4.2.1.17). Catalysed by 3-hydroxyacyl-CoA dehydrogenase / enoyl-CoA hydratase / 3-hydroxybutyryl-CoA epimerase: fadJ.
11) (S)-3-Hydroxydodecanoyl-CoA <=> 3-Oxododecanoyl-CoA. (S)-3-Hydroxydodecanoyl-CoA + NAD+ <=> 3-Oxododecanoyl-CoA + NADH + H+ (R04741, EC 1.1.1.35). Catalysed by 3-hydroxyacyl-CoA dehydrogenase / enoyl-CoA hydratase / 3-hydroxybutyryl-CoA epimerase: fadJ.
12) 3-Oxododecanoyl-CoA <=> Decanoyl-CoA + Acetyl-CoA. Decanoyl-CoA + Acetyl-CoA <=> CoA + 3-Oxododecanoyl-CoA (R04742, EC 2.3.1.16). Catalysed by acetyl-CoA acyltransferase: fadA, fadI.
13) Decanoyl-CoA => trans-Dec-2-enoyl-CoA. Decanoyl-CoA + FAD <=> trans-Dec-2-enoyl-CoA + FADH2 (R04754, EC 1.3.99.-). Catalysed by acyl-CoA dehydrogenase: HC231_04975.
14) trans-Dec-2-enoyl-CoA <=> (S)-Hydroxydecanoyl-CoA. (S)-Hydroxydecanoyl-CoA <=> trans-Dec-2-enoyl-CoA + H2O (R04744, EC 4.2.1.17). Catalysed by 3-hydroxyacyl-CoA dehydrogenase / enoyl-CoA hydratase / 3-hydroxybutyryl-CoA epimerase: fadJ.
15) (S)-Hydroxydecanoyl-CoA <=> 3-Oxodecanoyl-CoA. Reaction R04743. No gene is listed for this step.
16) 3-Oxodecanoyl-CoA <=> Octanoyl-CoA + Acetyl-CoA. Octanoyl-CoA + Acetyl-CoA <=> CoA + 3-Oxodecanoyl-CoA (R03778, EC 2.3.1.16). Catalysed by acetyl-CoA acyltransferase: fadA, fadI.
17) Octanoyl-CoA => trans-Oct-2-enoyl-CoA. Octanoyl-CoA + FAD <=> trans-Oct-2-enoyl-CoA + FADH2 (R03777, EC 1.3.99.-). Catalysed by acyl-CoA dehydrogenase: HC231_04975.
18) trans-Oct-2-enoyl-CoA <=> (S)-3-Hydroxyoctanoyl-CoA. (S)-3-Hydroxyoctanoyl-CoA <=> trans-Oct-2-enoyl-CoA + H2O (R04746, EC 4.2.1.17). Catalysed by 3-hydroxyacyl-CoA dehydrogenase / enoyl-CoA hydratase / 3-hydroxybutyryl-CoA epimerase: fadJ.
19) (S)-3-Hydroxyoctanoyl-CoA <=> 3-Oxooctanoyl-CoA. (S)-3-Hydroxyoctanoyl-CoA + NAD+ <=> 3-Oxooctanoyl-CoA + NADH + H+ (R04745, EC 1.1.1.35). Catalysed by 3-hydroxyacyl-CoA dehydrogenase / enoyl-CoA hydratase / 3-hydroxybutyryl-CoA epimerase: fadJ.
20) 3-Oxooctanoyl-CoA <=> Hexanoyl-CoA + Acetyl-CoA. Hexanoyl-CoA + Acetyl-CoA <=> CoA + 3-Oxooctanoyl-CoA (R04747, EC 2.3.1.16). Catalysed by acetyl-CoA acyltransferase: fadA, fadI.
21) Hexanoyl-CoA => trans-Hex-2-enoyl-CoA. Hexanoyl-CoA + FAD <=> trans-Hex-2-enoyl-CoA + FADH2 (R04751, EC 1.3.8.1, 1.3.99.-). Catalysed by butyryl-CoA dehydrogenase: HC231_14545; acyl-CoA dehydrogenase: HC231_04975.
22) trans-Hex-2-enoyl-CoA <=> (S)-Hydroxyhexanoyl-CoA. (S)-Hydroxyhexanoyl-CoA <=> trans-Hex-2-enoyl-CoA + H2O (R04749, EC 4.2.1.17). Catalysed by 3-hydroxyacyl-CoA dehydrogenase / enoyl-CoA hydratase / 3-hydroxybutyryl-CoA epimerase: fadJ.
23) (S)-Hydroxyhexanoyl-CoA <=> 3-Oxohexanoyl-CoA. (S)-Hydroxyhexanoyl-CoA + NAD+ <=> 3-Oxohexanoyl-CoA + NADH + H+ (R04748, EC 1.1.1.35). Catalysed by 3-hydroxyacyl-CoA dehydrogenase / enoyl-CoA hydratase / 3-hydroxybutyryl-CoA epimerase: fadJ.
24) 3-Oxohexanoyl-CoA <=> Butanoyl-CoA + Acetyl-CoA. Acetyl-CoA + Butanoyl-CoA <=> CoA + 3-Oxohexanoyl-CoA (R01177, EC 2.3.1.16, 2.3.1.9). Catalysed by acetyl-CoA C-acetyltransferase: HC231_14515, HC231_14805, HC231_14830; acetyl-CoA acyltransferase: fadA, fadI.
25) Butanoyl-CoA <=> Crotonoyl-CoA. Butanoyl-CoA + FAD <=> FADH2 + Crotonoyl-CoA (R01175, EC 1.3.8.1, 1.3.99.-). Catalysed by butyryl-CoA dehydrogenase: HC231_14545; acyl-CoA dehydrogenase: HC231_04975.
26) Crotonoyl-CoA <=> (S)-3-Hydroxybutanoyl-CoA. (S)-3-Hydroxybutanoyl-CoA <=> Crotonoyl-CoA + H2O (R03026, EC 4.2.1.17). Catalysed by 3-hydroxyacyl-CoA dehydrogenase / enoyl-CoA hydratase / 3-hydroxybutyryl-CoA epimerase: fadJ.
27) (S)-3-Hydroxybutanoyl-CoA <=> Acetoacetyl-CoA. (S)-3-Hydroxybutanoyl-CoA + NAD+ <=> Acetoacetyl-CoA + NADH + H+ (R01975, EC 1.1.1.35). Catalysed by 3-hydroxyacyl-CoA dehydrogenase / enoyl-CoA hydratase / 3-hydroxybutyryl-CoA epimerase: fadJ.
28) Acetoacetyl-CoA <=> Acetyl-CoA. 2 Acetyl-CoA <=> CoA + Acetoacetyl-CoA (R00238, EC 2.3.1.16, 2.3.1.9). Catalysed by acetyl-CoA C-acetyltransferase: HC231_14515, HC231_14805, HC231_14830; acetyl-CoA acyltransferase: fadA, fadI.

Fatty acid biosynthesis, initiation (module M00082, complete in this genome):
1) Acetyl-CoA => Malonyl-CoA. ATP + Acetyl-CoA + HCO3- <=> ADP + Orthophosphate + Malonyl-CoA (R00742, EC 6.4.1.2). Catalysed by acetyl-CoA carboxylase, biotin carboxylase subunit: HC231_17205, accC (HC231_22085); acetyl-CoA carboxylase carboxyl transferase subunit alpha: accA (HC231_17835); acetyl-CoA carboxylase carboxyl transferase subunit beta: accD (HC231_07095); acetyl-CoA carboxylase biotin carboxyl carrier protein: HC231_17200, accB (HC231_22080).
2) Malonyl-CoA => Malonyl-[acyl-carrier protein]. Malonyl-CoA + Acyl-carrier protein <=> CoA + Malonyl-[acyl-carrier protein] (R01626, EC 2.3.1.39). Catalysed by [acyl-carrier-protein] S-malonyltransferase: fabD (HC231_13515).
3) From the substrate of step 1: Acetyl-CoA => Acetyl-[acyl-carrier protein]. Reaction R01624. No gene is listed for this step.
4) Acetyl-[acyl-carrier protein] + Malonyl-[acyl-carrier protein] => Acetoacetyl-[acp]. Reaction R04355 (fabB, fabF), as in step 1 of module M00083.
* Alternative to steps 3-4: Acetyl-CoA + Malonyl-[acyl-carrier protein] => Acetoacetyl-[acp]. Acetyl-CoA + Malonyl-[acyl-carrier protein] <=> Acetoacetyl-[acp] + CoA + CO2 (R10707, EC 2.3.1.180). Catalysed by 3-oxoacyl-[acyl-carrier-protein] synthase III: HC231_13520.

Further reactions:
* Hexadecanoic acid => Palmitoyl-CoA. ATP + Hexadecanoic acid + CoA <=> AMP + Palmitoyl-CoA + Diphosphate (R01280, EC 6.2.1.3). Catalysed by long-chain-fatty-acid---CoA ligase: fadD (HC231_10435).
* Hexadecanoyl-[acp] => 3-Oxostearoyl-[acp]. Hexadecanoyl-[acp] + Malonyl-[acyl-carrier protein] <=> 3-Oxostearoyl-[acp] + Acyl-carrier protein + CO2 (R07762, EC 2.3.1.179, 2.3.1.41). Catalysed by 3-oxoacyl-[acyl-carrier-protein] synthase I: fabB; 3-oxoacyl-[acyl-carrier-protein] synthase II: fabF.
* 3-Oxostearoyl-[acp] => (3R)-3-Hydroxyoctadecanoyl-[acyl-carrier protein]. 3-Oxostearoyl-[acp] + NADPH + H+ <=> (3R)-3-Hydroxyoctadecanoyl-[acyl-carrier protein] + NADP+ (R07763, EC 1.1.1.100). Catalysed by 3-oxoacyl-[acyl-carrier protein] reductase: HC231_00135, HC231_11840, HC231_12595, HC231_12670, HC231_13090, fabG, HC231_23695.
* (3R)-3-Hydroxyoctadecanoyl-[acyl-carrier protein] => (2E)-Octadecenoyl-[acp]. (3R)-3-Hydroxyoctadecanoyl-[acyl-carrier protein] <=> (2E)-Octadecenoyl-[acp] + H2O (R07764, EC 2.3.1.-, 4.2.1.-). Catalysed by 3-hydroxyacyl-[acyl-carrier-protein] dehydratase: fabZ.
* (2E)-Octadecenoyl-[acp] => Octadecanoyl-[acyl-carrier protein]. (2E)-Octadecenoyl-[acp] + NADH + H+ <=> Octadecanoyl-[acyl-carrier protein] + NAD+ (R07765, EC 1.3.1.9). Catalysed by enoyl-[acyl-carrier protein] reductase I: fabI.

Modules complete in this genome:
* beta-Oxidation, acyl-CoA synthesis (M00086)
* Fatty acid biosynthesis, initiation (M00082)
* Fatty acid biosynthesis, elongation (M00083)
* beta-Oxidation (M00087)
